One subsystem of Path2Models BMID000000140219, a genome-scale metabolic model of Klebsiella pneumoniae subsp. pneumoniae NTUH-K2044: 3 reactions and 5 genes.
The model assigns no subsystems; reactions are grouped by the KEGG pathway of their KEGG reaction, so a group may be only a fragment of its pathway. Arrows are two-way because the pipeline did not curate directions.

1. L-tyrosine:2-oxoglutarate aminotransferase, EC 2.6.1.1, 2.6.1.5, 2.6.1.57, 2.6.1.9
   2-oxoglutarate + L-tyrosine zwitterion <-> 3-(4-hydroxyphenyl)pyruvate + L-glutamate  (intracellular)
   Genes: KP1_1928 or KP1_3681 or KP1_0296 or KP1_2440

2. L-Tyrosine:oxygen oxidoreductase (deaminating), EC 1.4.3.2
   H(+) + H2O + dioxygen + L-tyrosine zwitterion <-> H(+) + NH4(+) + 3-(4-hydroxyphenyl)pyruvate + hydrogen peroxide  (intracellular)
   Genes: KP1_0296 or KP1_1928 or KP1_2440 or KP1_3681

3. 4-(2-Aminoethyl)-1,2-benzenediol:oxygen oxidoreductase(deaminating)(flavin-containing), EC 1.4.3.21, 1.4.3.4, 1.4.3.6, 1.4.9.2
   H2O + dopamine + dioxygen <-> 3,4-dihydroxyphenylacetaldehyde + NH4(+) + hydrogen peroxide  (intracellular)
   Genes: KP1_2469

Genes: KP1_1928, KP1_3681, KP1_0296, KP1_2440, KP1_2469

Subsystem: Isoquinoline alkaloid biosynthesis